One subsystem of Lactobacillus kisonensis F0435 (Tjmoutinho/Lactobacillus), a genome-scale metabolic model of Lentilactobacillus kisonensis F0435: 8 reactions and 7 genes.
The model file names no subsystems; reactions are grouped by the subsystem or pathway that their identifiers have in BiGG, VMH, KEGG or MetaCyc, so a group may be only a fragment of its pathway.

1. (R)-Glycerate:NAD+ oxidoreductase, EC 1.1.1.60
   NAD + Glycerate ⇌ NADH + H+ + Tartronate semialdehyde  (cytosol)
   Genes: 797516_._3_._peg_._776 or 797516_._3_._peg_._776

2. (R)-Glycerate:NADP+ oxidoreductase, EC 1.1.1.60
   NADP + Glycerate ⇌ NADPH + H+ + Tartronate semialdehyde  (cytosol)
   Genes: 797516_._3_._peg_._776 or 797516_._3_._peg_._776

3. Oxalate:CoA ligase (AMP-forming), EC 6.2.1.8
   ATP + CoA + Oxalate ⇌ PPi + AMP + Oxalyl-CoA  (cytosol)
   Genes: 797516_._3_._peg_._2707

4. glycine synthase, EC 1.4.4.2, 1.8.1.4, 2.1.2.10
   NAD + Glycine + Tetrahydrofolate ⇌ NADH + CO2 + NH3 + 5-10-Methylenetetrahydrofolate  (cytosol)
   Genes: 797516_._3_._peg_._1782

5. hydroxypyruvate carboxy-lyase (glycolaldehyde-forming), EC 4.1.1.40
   H+ + Hydroxypyruvate ⇌ CO2 + Glycolaldehyde  (cytosol)
   Genes: 797516_._3_._peg_._1122 or 797516_._3_._peg_._2109

6. glycolaldehyde:NAD+ oxidoreductase, EC 1.2.1.21
   H2O + NAD + Glycolaldehyde → NADH + 2 H+ + Glycolate  (cytosol)
   Genes: 797516_._3_._peg_._454

7. Glycolate:NADP+ oxidoreductase, EC 1.1.1.26, 1.1.1.79
   NADP + Glycolate ⇌ NADPH + Glyoxalate + H+  (cytosol)
   Genes: 797516_._3_._peg_._1865 and 797516_._3_._peg_._1865

8. Glycolate:NAD+ oxidoreductase, EC 1.1.1.26, 1.1.1.29, 1.1.99.14
   NAD + Glycolate ⇌ NADH + Glyoxalate + H+  (cytosol)
   Genes: (797516_._3_._peg_._1865 and 797516_._3_._peg_._1865) or 797516_._3_._peg_._1865

Subsystem: Glyoxylate and dicarboxylate metabolism